One subsystem of AGORA2 Lysinibacillus sphaericus C3 41, a genome-scale metabolic model of Lysinibacillus sphaericus C3 41, version 2.01: 15 reactions and 23 genes.
Reactions are grouped by the subsystem they have in other AGORA2 strains.

- L-Arogenate + H+ => CO2 + H2O + L-phenylalanine in the cytoplasm. L-Arogenate hydro-lyase (EC 4.2.1.51), encoded by g.1506.peg.4277.
- 2-Oxoglutarate + L-phenylalanine <=> L-glutamate + keto-phenylpyruvate in the cytoplasm. Phenylalanine Transaminase (EC 2.6.1.1, 2.6.1.42, 2.6.1.5, 2.6.1.57, 2.6.1.58, 2.6.1.9), encoded by 444177.5.2086.peg.
- D-Erythrose 4-phosphate + H2O + Phosphoenolpyruvate => 2-Dehydro-3-deoxy-D-arabino-heptonate 7-phosphate + phosphate in the cytoplasm. 3-deoxy-D-arabino-heptulosonate 7-phosphate synthetase (EC 4.1.2.15), encoded by unknown gene and g.1506.peg.3822 and unknown gene.
- 2-Dehydro-3-deoxy-D-arabino-heptonate 7-phosphate => 3-Dehydroquinate + phosphate in the cytoplasm. 3-dehydroquinate synthase (EC 4.2.3.4), encoded by g.1506.peg.1773.
- 3-Dehydroquinate => 3-Dehydroshikimate + H2O in the cytoplasm. 3-dehydroquinate dehydratase, irreversible (EC 4.2.1.10), encoded by g.1506.peg.2581.
- 3-Dehydroshikimate => Protocatechuate + H2O in the cytoplasm. 3-Dehydroshikimate hydro-lyase (EC 4.2.1.118), encoded by g.1506.peg.2275.
- 3-Dehydroshikimate + H+ + NADPH <=> NADP+ + Shikimate in the cytoplasm. shikimate dehydrogenase (EC 1.1.1.25), encoded by g.1506.peg.3854.
- ATP + Shikimate => ADP + H+ + Shikimate 5-phosphate in the cytoplasm. shikimate kinase (EC 2.7.1.71), encoded by 444177.5.peg.3686.
- Phosphoenolpyruvate + Shikimate 5-phosphate <=> 5-O-(1-Carboxyvinyl)-3-phosphoshikimate + phosphate in the cytoplasm. 3-phosphoshikimate 1-carboxyvinyltransferase (EC 2.5.1.19), encoded by 444177.5.peg.2088 or 444177.5.peg.2089.
- 5-O-(1-Carboxyvinyl)-3-phosphoshikimate => chorismate + phosphate in the cytoplasm. chorismate synthase (EC 4.2.3.5), encoded by 444177.5.peg.2083.
- chorismate => Prephenate in the cytoplasm. chorismate mutase (EC 5.4.99.5), encoded by 444177.5.peg.2085 or 444177.5.peg.4278.
- L-Arogenate + Oxaloacetate <=> L-aspartate + Prephenate in the cytoplasm. L-arogenate:2-oxoglutarate aminotransferase (EC 2.6.1.57), encoded by 444177.5.peg.2086 or 444177.5.peg.2191 or 444177.5.peg.2979 or 444177.5.peg.3127 or 444177.5.peg.3539 or 444177.5.peg.4548 or 444177.5.peg.4607 or 444177.5.peg.4813.
- H+ + Prephenate => CO2 + H2O + keto-phenylpyruvate in the cytoplasm. prephenate dehydratase (EC 4.2.1.51), encoded by 444177.5.peg.4019.
- H2O + 2-Hydroxy-6-oxonona-2,4-diene-1,9-dioate => H+ + 2-Oxopent-4-enoate + Succinate in the cytoplasm. 2-hydroxy-6-ketonona-2,4-dienedioic acid hydrolase (EC 3.7.1.-), encoded by g.1506.peg.2326.
- H2O + 2-hydroxy-6-ketononatrienedioate => Fumarate + H+ + 2-Oxopent-4-enoate in the cytoplasm. 2-hydroxy-6-ketononotrienedioate hydrolase (EC 3.7.1.14), encoded by g.1506.peg.2326.

Subsystem: Phenylalanine metabolism